Path2Models BMID000000142365: Dioxin degradation
Organism: Escherichia coli LF82
2 reactions and 4 genes.
The model assigns no subsystems; reactions are grouped by the KEGG pathway of their KEGG reaction, so a group may be only a fragment of its pathway. Arrows are two-way because the pipeline did not curate directions.

1. acetaldehyde:NAD+ oxidoreductase (CoA-acetylating) (MNXR353_i), EC 1.2.1.10
   H(+) + NADH(2-) + acetyl-CoA(4-) ⇌ CoA + acetaldehyde + NAD(+)  (intracellular)
   Genes: LF82_0035 or LF82_0584 or MetaCyc_GJE3_1396_MONOMER or MetaCyc_GJE3_3644_MONOMER
   KEGG R00228

2. 4-Oxalocrotonate carboxy-lyase (MNXR59375_i), EC 4.1.1.77
   H(+) + (3E)-2-oxohex-3-enedioate ⇌ CO(2) + 2-Hydroxy-2,4-pentadienoate  (intracellular)
   KEGG R02602